Path2Models BMID000000140741: Pyruvate metabolism
Organism: Dehalococcoides sp. (strain CBDB1)
29 reactions and 32 genes.
The model assigns no subsystems; reactions are grouped by the KEGG pathway of their KEGG reaction, so a group may be only a fragment of its pathway. Arrows are two-way because the pipeline did not curate directions.

reaction | equation | compartment | EC | gene rule | PMID
(S)-malate hydro-lyase (fumarate-forming) | H2O + fumarate(2-) ⇌ (S)-malate | intracellular | 4.2.1.2 | cbdb_A411 or cbdb_A413 or MetaCyc_GJXW_348_MONOMER or MetaCyc_GJXW_347_MONOMER | -
(S)-malate:NAD+ oxidoreductase | H(+) + NADH(2-) + oxaloacetate ⇌ NAD(+) + (S)-malate | intracellular | 1.1.1.299, 1.1.1.37, 1.1.1.38 | cbdb_A409 or MetaCyc_GJXW_345_MONOMER | -
(S)-malate:NADP+ oxidoreductase | H(+) + oxaloacetate + NADPH ⇌ NADP(+) + (S)-malate | intracellular | 1.1.1.299, 1.1.1.82 | cbdb_A409 | -
(S)-malate:NAD+ oxidoreductase (decarboxylating) | NAD(+) + (S)-malate ⇌ NADH(2-) + CO(2) + pyruvate | intracellular | 1.1.1.38, 1.1.1.39, 1.1.1.40, 4.1.1.3 | - | -
pyruvate:ferredoxin 2-oxidoreductase (CoA-acetylating) | H(+) + CO(2) + reduced ferredoxin + acetyl-CoA(4-) ⇌ CoA + oxidized ferredoxin + pyruvate | intracellular | 1.2.7.-, 1.2.7.1 | cbdb_A680 or cbdb_A681 or cbdb_A682 or cbdb_B16 or MetaCyc_GJXW_576_MONOMER or MetaCyc_GJXW_577_MONOMER or MetaCyc_GJXW_578_MONOMER or MetaCyc_GJXW_579_MONOMER | -
Pyruvate:carbon-dioxide ligase (ADP-forming) | pyruvate + ATP + bicarbonate ⇌ H(+) + oxaloacetate + ADP + phosphate | intracellular | 6.4.1.1 | cbdb_A139 or MetaCyc_GJXW_120_MONOMER | -
oxaloacetate carboxy-lyase (pyruvate-forming) | H(+) + oxaloacetate ⇌ CO(2) + pyruvate | intracellular | 1.1.1.38, 1.1.1.40, 4.1.1.-, 4.1.1.3 | cbdb_A139 or MetaCyc_GJXW_119_MONOMER | -
pyruvate:thiamin diphosphate acetaldehydetransferase (decarboxylating) | H(+) + H(+) + pyruvate + Thiamine diphosphate ⇌ CO(2) + 2-Hydroxyethyl-ThPP | intracellular | 1.2.4.1, 2.2.1.6, 4.1.1.1 | cbdb_A812 or cbdb_A813 or cbdb_A680 or cbdb_A681 or cbdb_A682 or cbdb_B16 | -
R03270 | H(+) + [Dihydrolipoyllysine-residue acetyltransferase] S-acetyldihydrolipoyllysine + Thiamine diphosphate ⇌ 2-Hydroxyethyl-ThPP + Enzyme N6-(lipoyl)lysine | intracellular | 1.2.4.1 | cbdb_A680 or cbdb_A681 or cbdb_A682 or cbdb_B16 | -
enzyme N6-(dihydrolipoyl)lysine:NAD+ oxidoreductase | H(+) + NADH(2-) + Enzyme N6-(lipoyl)lysine ⇌ dihydrolipoylprotein + NAD(+) | intracellular | 1.8.1.4 | cbdb_A680 or cbdb_A681 or cbdb_A682 or cbdb_B16 | -
acetyl-CoA:enzyme N6-(dihydrolipoyl)lysine S-acetyltransferase | dihydrolipoylprotein + acetyl-CoA(4-) ⇌ CoA + [Dihydrolipoyllysine-residue acetyltransferase] S-acetyldihydrolipoyllysine | intracellular | 2.3.1.12 | cbdb_A680 or cbdb_A681 or cbdb_A682 or cbdb_B16 | -
(R)-Lactate:NAD+ oxidoreductase | H(+) + NADH(2-) + pyruvate ⇌ (R)-lactate + NAD(+) | intracellular | 1.1.1.28 | MetaCyc_GJXW_492_MONOMER | -
(R)-S-Lactoylglutathione hydrolase | H(+) + (R)-lactate + glutathione ⇌ (R)-S-lactoylglutathionate(1-) + H2O | intracellular | 3.1.2.6 | cbdb_A762 | -
acetaldehyde:NAD+ oxidoreductase (CoA-acetylating) | H(+) + NADH(2-) + acetyl-CoA(4-) ⇌ CoA + acetaldehyde + NAD(+) | intracellular | 1.2.1.10 | - | -
(S)-Lactate:NAD+ oxidoreductase | H(+) + NADH(2-) + pyruvate ⇌ (S)-lactate + NAD(+) | intracellular | 1.1.1.27 | MetaCyc_GJXW_345_MONOMER | -
(S)-Malate:NADP+ oxidoreductase(oxaloacetate-decarboxylating) | CO(2) + pyruvate + NADPH ⇌ NADP(+) + (S)-malate | intracellular | 1.1.1.38, 1.1.1.39, 1.1.1.40, 4.1.1.3 | - | -
ATP:oxaloacetate carboxy-lyase (transphosphorylating;phosphoenolpyruvate-forming) | CO(2) + ADP + phosphoenolpyruvate ⇌ ATP + oxaloacetate | intracellular | 4.1.1.49 | - | -
ATP:pyruvate,water phosphotransferase | H2O + pyruvate + ATP ⇌ 2 H(+) + AMP + phosphoenolpyruvate + phosphate | intracellular | 2.7.9.2 | cbdb_A529 or MetaCyc_GJXW_446_MONOMER | -
ATP:pyruvate 2-O-phosphotransferase | pyruvate + ATP ⇌ H(+) + ADP + phosphoenolpyruvate | intracellular | 2.7.1.40 | cbdb_A343 or cbdb_A529 | -
NTP:pyruvate O2-phosphotransferase | pyruvate + ribonucleoside triphosphate ⇌ ribonucleoside diphosphate + phosphoenolpyruvate | intracellular | 2.7.1.40 | cbdb_A529 | -
Acetyl-CoA:formate C-acetyltransferase | CoA + pyruvate ⇌ acetyl-CoA(4-) + formate | intracellular | 1.97.1.4, 2.3.1.54 | cbdb_A680 or cbdb_A681 or cbdb_A682 or cbdb_B16 | -
acetyl-CoA:3-methyl-2-oxobutanoate C-acetyltransferase (thioester-hydrolysing, carboxymethyl-forming) | H2O + acetyl-CoA(4-) + 3-methyl-2-oxobutanoate ⇌ H(+) + CoA + (2S)-2-isopropylmalate(2-) | intracellular | 2.3.3.13, 4.1.3.12 | cbdb_A803 or cbdb_A808 or MetaCyc_GJXW_701_MONOMER | -
acetyl-CoA:2-oxoglutarate C-acetyltransferase (thioester-hydrolysing, carboxymethyl forming) | H2O + 2-oxoglutarate + acetyl-CoA(4-) ⇌ H(+) + (2R)-homocitrate + CoA | intracellular | 2.3.3.14, 4.1.3.21 | cbdb_A1708 or MetaCyc_GJXW_1482_MONOMER | -
acetyl adenylate:CoA acetyltransferase | H(+) + AMP + acetyl-CoA(4-) ⇌ CoA + acetyl AMP | intracellular | 6.2.1.1 | cbdb_A1126 | -
ATP:acetate adenylyltransferase | H(+) + acetate + ATP ⇌ diphosphate(3-) + acetyl AMP | intracellular | 6.2.1.1 | cbdb_A1126 | -
Acetate:CoA ligase (ADP-forming) | CoA + acetate + ATP ⇌ acetyl-CoA(4-) + ADP + phosphate | intracellular | 6.2.1.13 | cbdb_A1126 or MetaCyc_GJXW_934_MONOMER | -
acetyl-CoA:phosphate acetyltransferase | CoA + acetyl phosphate(2-) ⇌ acetyl-CoA(4-) + phosphate | intracellular | 2.3.1.8 | - | -
Acetyl phosphate phosphohydrolase | H2O + acetyl phosphate(2-) ⇌ H(+) + acetate + phosphate | intracellular | 3.6.1.7 | cbdb_A998 | -
ATP:acetate phosphotransferase | acetyl phosphate(2-) + ADP ⇌ acetate + ATP | intracellular | 2.7.2.1, 2.7.2.15 | - | -

Genes: cbdb_A680, cbdb_A681, cbdb_A682, cbdb_B16, MetaCyc_GJXW_576_MONOMER, MetaCyc_GJXW_577_MONOMER, MetaCyc_GJXW_578_MONOMER, MetaCyc_GJXW_579_MONOMER, cbdb_A411, cbdb_A413, MetaCyc_GJXW_348_MONOMER, MetaCyc_GJXW_347_MONOMER, cbdb_A409, MetaCyc_GJXW_345_MONOMER, cbdb_A139, MetaCyc_GJXW_120_MONOMER, cbdb_A803, cbdb_A808, MetaCyc_GJXW_701_MONOMER, cbdb_A1708, MetaCyc_GJXW_1482_MONOMER, cbdb_A529, MetaCyc_GJXW_446_MONOMER, cbdb_A762, cbdb_A1126, cbdb_A998, cbdb_A812, cbdb_A813, cbdb_A343, MetaCyc_GJXW_119_MONOMER, MetaCyc_GJXW_934_MONOMER, MetaCyc_GJXW_492_MONOMER